SRR9220769.asm1 (Gibbons-Lab/2021_microbiome_course_data): Carbohydrates and related molecules
Organism: an organism or community that the file does not name
13 reactions and 11 genes.
The model file names no subsystems; reactions are grouped by the subsystem or pathway that their identifiers have in BiGG, VMH, KEGG or MetaCyc, so a group may be only a fragment of its pathway.

- H2O + Nicotinamide adenine dinucleotide + Propanal -> 2 H+ + Nicotinamide adenine dinucleotide - reduced + Propionate (n-C3:0) in the cytosol. Aldehyde dehydrogenase  propanal  NAD, encoded by k141_17_42.
- Aminoacetaldehyde C2H5NO + H2O + Nicotinamide adenine dinucleotide -> Glycine + 2 H+ + Nicotinamide adenine dinucleotide - reduced in the cytosol. Aldehyde dehydrogenase  aminoacetaldehyde  NAD, encoded by k141_17_42.
- L-Arabinose + H+ + Nicotinamide adenine dinucleotide phosphate - reduced <-> L Arabinitol + Nicotinamide adenine dinucleotide phosphate in the cytosol. Arabinose reductase (EC 1.1.1.2, 1.1.1.21), encoded by k141_6_122.
- Cellobiose + H2O -> 2 D-Glucose in the extracellular space. Beta glucosidase  cellobiose (EC 3.2.1.21, 3.2.1.74), encoded by k141_0_186 or k141_37_31.
- H2O + Alpha Methyl D glucoside -> D-Glucose + Methanol in the extracellular space. Beta glucosidase  methyl alpha D glucoside (EC 3.2.1.21), encoded by k141_0_186.
- H2O + Beta Methylglucoside -> D-Glucose + Methanol in the extracellular space. Beta glucosidase (EC 3.2.1.21), encoded by k141_0_186.
- Formamide + H2O -> Formate + Ammonium in the cytosol. FORAMD (EC 3.5.1.49), encoded by k141_23_31.
- 2 Glyoxylate + H+ -> 2 Hydroxy 3 oxopropanoate + CO2 in the cytosol. Glyoxalate carboligase (EC 4.1.1.47), encoded by k141_43_161.
- (R)-Glycerate + Nicotinamide adenine dinucleotide <-> 2 Hydroxy 3 oxopropanoate + H+ + Nicotinamide adenine dinucleotide - reduced in the cytosol. 2 hydroxy 3 oxopropionate reductase  NAD (EC 1.1.1.60), encoded by k141_7_27.
- ATP + D Gluconate <-> 6-Phospho-D-gluconate + ADP + H+ in the cytosol. Gluconokinase (EC 2.7.1.12), encoded by k141_26_110.
- Dextrin + 2 H2O -> 2 D-Glucose in the cytosol. Maltodextrin glucosidase  dextrin, encoded by k141_21_68.
- Beta D glucose 6 phosphate <-> Beta D Glucose 1 phosphate in the cytosol. B phosphoglucomutase (EC 5.4.2.6), encoded by k141_9_100.
- H2O + Salicin 6-phosphate -> 2 Hydroxymethyl phenol + D-Glucose 6-phosphate in the cytosol. Salicin 6 phosphate glucohydrolase (EC 3.2.1.86), encoded by k141_0_186 or k141_0_187 or (k141_0_186 and k141_0_187).

Genes: k141_17_42, k141_6_122, k141_0_186, k141_37_31, k141_23_31, k141_43_161, k141_26_110, k141_7_27, k141_21_68, k141_9_100, k141_0_187